One subsystem of 1305849.3 (emmamglass/PATHGENN), a genome-scale metabolic model of Enterococcus faecium Aus0085: 9 reactions and 12 genes.
The model file names no subsystems; reactions are grouped by the subsystem or pathway that their identifiers have in BiGG, VMH, KEGG or MetaCyc, so a group may be only a fragment of its pathway.
Identifiers like efc:EFAU004_00209 are KEGG genes, often of other species, which seem to stand in for this genome's matching genes.

1. ATP:5-fluorouridine 5'-phosphotransferase, EC 2.7.1.48
   5-Fluorouridine + ATP ⇌ 5-Fluorouridine monophosphate + ADP + H+  (cytosol)
   Genes: efc:EFAU004_00209

2. ATP:5-fluorodeoxyuridine 5'-phosphotransferase, EC 2.7.1.21
   Floxuridine + ATP ⇌ 5-Fluorodeoxyuridine monophosphate + ADP + H+  (cytosol)
   Genes: efc:EFAU004_02304

3. 5'-deoxy-5-fluorocytidine aminohydrolase, EC 3.5.4.5
   5'-Deoxy-5-fluorocytidine + H2O + H+ ⇌ Doxifluridine + NH3  (cytosol)
   Genes: efc:EFAU004_00079 or sagp:V193_04415 or dau:Daud_2046

4. SN38 glucuronide glucuronosohydrolase, EC 3.2.1.31
   SN-38G + H2O ⇌ SN-38 + beta-D-Glucuronic acid  (cytosol)
   Genes: cpe:CPE0147

5. 6-Methylthiopurine 5'-Monophosphate Ribonucleotide:Diphosphate Phospho-D-Ribosyltransferase, EC 2.4.2.8
   6-Methylmercaptopurine + PRPP ⇌ 6-Methylthioinosine-5'-monophosphate + PPi + H+  (cytosol)
   Genes: efc:EFAU004_02600

6. 6-Thioinosine 5'-Monophosphate:Diphosphate Phospho-D-Ribosyltransferase, EC 2.4.2.8
   Mercaptopurine + PRPP ⇌ 6-Thioinosine 5'-monophosphate + PPi + H+  (cytosol)
   Genes: efc:EFAU004_02600

7. 6-thioinosine 5'-monophosphate:NAD+ oxidoreductase, EC 1.1.1.205
   6-Thioinosine 5'-monophosphate + H2O + NAD ⇌ 6-Thioxanthine 5'-monophosphate + NADH + H+  (cytosol)
   Genes: efc:EFAU004_02855 or tdn:Suden_0770 or tpie:A7C91_05305

8. 6-Thioxanthine 5'-Monophosphate:L-Glutamine Amido-Ligase (Amp-Forming), EC 6.3.5.2
   6-Thioxanthine 5'-monophosphate + H2O + ATP + L-Glutamine ⇌ 6-Thioguanosine monophosphate + PPi + AMP + L-Glutamate + 3 H+  (cytosol)
   Genes: efau:EFAU085_00036 or lsz:JCM16776_0247

9. 6-Thioguanosine Monophosphate:Diphosphate Phospho-D-Ribosyltransferase, EC 2.4.2.8
   Thioguanine + PRPP ⇌ PPi + H+ + 6-Thioguanosine monophosphate  (cytosol)
   Genes: efc:EFAU004_02600

Genes: efc:EFAU004_00209, efau:EFAU085_00036, lsz:JCM16776_0247, efc:EFAU004_02304, efc:EFAU004_00079, sagp:V193_04415, dau:Daud_2046, efc:EFAU004_02855, tdn:Suden_0770, tpie:A7C91_05305, cpe:CPE0147, efc:EFAU004_02600

Subsystem: Drug metabolism - other enzymes